AGORA2 Escherichia coli 93 0624: Pyruvate metabolism
Organism: Escherichia coli 93 0624
34 reactions and 70 genes.

- (3S)-citramalyl-CoA(5-) <-> H2O + itaconyl-CoA(5-) in the cytosol. L-Citramalyl-CoA hydro-lyase, encoded by EC930624_RS06960.
- Aminoacetaldehyde + H2O + NAD+ <-> Glycine + 2 H+ + NADH in the cytosol. aldehyde dehydrogenase (aminoacetaldehyde, nad[c]) (EC 1.2.1.3), encoded by WP_000115948.1 or WP_000183978.1 or WP_001075711.1 or WP_000153502.1.
- (R)-Acetoin <-> (S)-Acetoin in the cytosol. (R)-Acetoin racemase, encoded by EC930624_RS11975 or WP_000816280.1.
- CO2 + NADH + Succinyl-CoA -> 2-Oxoglutarate + CoA + NAD+ in the cytosol. 2-Oxogluterate synthase (EC 1.2.4.2, 1.8.1.4, 2.3.1.61), encoded by EC930624_RS23110 or EC930624_RS23115.
- D-Glyceraldehyde + H+ + NADH <-> Glycerol + NAD+ in the cytosol. alcohol dehydrogenase (glycerol) (EC 1.1.1.1), encoded by EC930624_RS13080 or WP_000737339.1 or WP_000855625.1 or EC930624_RS10765 or EC930624_RS03115 or EC930624_RS13525 or EC930624_RS21825.
- H2O + (S)-lactaldehyde + NAD+ -> 2 H+ + L-lactate + NADH in the cytosol. Lactaldehyde Dehydrogenase (EC 1.2.1.22), encoded by EC930624_RS13075 or EC930624_RS18730.
- L-lactate -> Acetaldehyde + Formate in the cytosol. S lactate acetaldehyde lyase formate forming, encoded by EC930624_RS16800.
- Acetaldehyde + CoA + NAD+ <-> Acetyl-CoA + H+ + NADH in the cytosol. acetaldehyde dehydrogenase (acetylating) (EC 1.2.1.10), encoded by WP_000044314.1 or EC930624_RS08610 or EC930624_RS21825.
- Acetyl-CoA + Carboxybiotin-carboxyl-carrier protein -> Holocarboxylase (biotin covalent bound to Lys residue of apoC) + Malonyl-CoA in the cytosol. Acetyl-CoA:carbon-dioxide ligase (ADP-forming) (EC 6.4.1.2), encoded by EC930624_RS16100 and EC930624_RS17770.
- Acetyl-CoA + CO2 + Reduced ferredoxin <-> CoA + Oxidized ferredoxin + H+ + Pyruvate in the cytosol. Pyruvate-flavodoxin oxidoreductase (EC 1.2.7.-) (EC 1.2.7.1), encoded by EC930624_RS18565.
- 2-Oxobutanoate + H+ + Pyruvate -> (S)-2-Aceto-2-hydroxybutanoate + CO2 in the cytosol. 2-aceto-2-hydroxybutanoate synthase (EC 2.2.1.6), encoded by WP_001315617.1 or WP_000168503.1.
- Propanal + Pyruvate <-> 4-Hydroxy-2-oxohexanoate in the cytosol. 4-hydroxy-2-oxohexanoate pyruvate-lyase (propanal-forming), encoded by EC930624_RS03240 or WP_001013499.1.
- D-lactate + NAD+ <-> H+ + NADH + Pyruvate in the cytosol. D-Lactate Dehydrogenase (EC 1.1.1.28), encoded by (EC930624_RS15265 or WP_000097369.1 or EC930624_RS18580) or (EC930624_RS15265 or WP_000097369.1 or EC930624_RS18580).
- CoA + Pyruvate -> Acetyl-CoA + Formate in the cytosol. pyruvate formate lyase (EC 2.3.1.54), encoded by (EC930624_RS06295 or EC930624_RS19570 or EC930624_RS01480 or EC930624_RS20040) or (EC930624_RS20035 or EC930624_RS01485 or EC930624_RS19575).
- Acetyl-CoA + phosphate <-> Acetyl phosphate + CoA in the cytosol. phosphotransacetylase (EC 2.3.1.8), encoded by EC930624_RS16010 or WP_000086722.1 or WP_000582985.1.
- Acetate + ATP <-> Acetyl phosphate + ADP in the cytosol. acetate kinase (EC 2.7.2.1), encoded by (EC930624_RS06300 or EC930624_RS16005 or WP_000095707.1) or (EC930624_RS06300 or WP_001297162.1).
- Acetyl phosphate + H2O -> Acetate + H+ + phosphate in the cytosol. acylphosphatase (2) (EC 3.6.1.7), encoded by EC930624_RS20375.
- Acetate + Diphosphate -> Acetyl phosphate + phosphate in the cytosol. Pyrophosphate:acetate phosphotransferase, encoded by EC930624_RS03080 or WP_000661649.1 or EC930624_RS24215 or WP_000855356.1.
- Formate + H+ -> CO2 + Hydrogen in the cytosol. Formate-hydrogen lyase (EC 1.2.1.2, 1.12.1.2), no gene assigned.
- H2O + Pyruvate + Ubiquinone-8 -> Acetate + CO2 + Ubiquinol-8 in the cytosol. pyruvate oxidase (EC 1.2.2.2), encoded by EC930624_RS19810.
- H+ + O2 + phosphate + Pyruvate -> Acetyl phosphate + CO2 + Hydrogen peroxide in the cytosol. pyruvate oxidase (EC 1.2.3.3), encoded by WP_000815362.1.
- 2 Ferricytochrome c + L-lactate -> 2 Ferrocytochrome C + 2 H+ + Pyruvate in the cytosol. L-Lactate dehydrogenase, irreversible, encoded by EC930624_RS06530.
- L-lactate + Ubiquinone-8 -> Pyruvate + Ubiquinol-8 in the cytosol. L-Lactate dehydrogenase (ubiquinone) (EC 1.1.2.3), encoded by EC930624_RS06530.
- L-lactate + Menaquinone 8 -> Menaquinol 8 + Pyruvate in the cytosol. L-Lactate dehydrogenase (menaquinone) (EC 1.1.2.3), encoded by EC930624_RS06530.
- glycolaldehyde + H+ + NADH <-> 1,2-Ethanediol + NAD+ in the cytosol. Lactaldehyde reductase (glycolaldehyde), encoded by WP_000013588.1 or EC930624_RS04090.
- L-malate + NADP+ -> CO2 + NADPH + Pyruvate in the cytosol. Malic Enzyme (NADP) (EC 1.1.1.40), encoded by WP_000342642.1 or EC930624_RS08650.
- glycerone + Phosphoenolpyruvate -> Dihydroxyacetone phosphate + Pyruvate in the cytosol. Dihydroxyacetone phosphotransferase (EC 2.7.1.121), encoded by EC930624_RS21625 or EC930624_RS21625 or EC930624_RS21625 or EC930624_RS21630 or EC930624_RS21625 or EC930624_RS21635.
- Dihydroxyacetone phosphate -> methylglyoxal + phosphate in the cytosol. Methylglyoxal Synthase (EC 4.2.3.3), encoded by EC930624_RS20345 or WP_000424181.1.
- Reduced glutathione + methylglyoxal -> (R)-S-lactoylglutathionate(1-) in the cytosol. Lactoylglutathione Lyase (EC 4.4.1.5), encoded by WP_001237796.1 or EC930624_RS0226205.
- H2O + (R)-S-lactoylglutathionate(1-) -> Reduced glutathione + H+ + D-lactate in the cytosol. Hydroxyacylglutathione Hydrolase (EC 3.1.2.6), encoded by EC930624_RS17925 or WP_001052751.1.
- 2 Ferricytochrome c + D-lactate -> 2 Ferrocytochrome C + 2 H+ + Pyruvate in the cytosol. D-Lactate dehydrogenase irreversible (EC 1.1.2.4, 1.1.2.5), encoded by WP_000097369.1 or EC930624_RS18580 or EC930624_RS15265.
- D-lactate + Ubiquinone-8 -> Pyruvate + Ubiquinol-8 in the cytosol. D-lactate dehydrogenase (EC 1.1.2.4), encoded by EC930624_RS15265 or WP_000097369.1 or EC930624_RS18580.
- CO2 + H2O + Phosphoenolpyruvate -> H+ + Oxaloacetate + phosphate in the cytosol. phosphoenolpyruvate carboxylase (EC 4.1.1.31), encoded by EC930624_RS01505 or WP_001005579.1.
- Oxaloacetate + Diphosphate -> CO2 + Phosphoenolpyruvate + phosphate in the cytosol. Pyrophosphate:oxaloacetate carboxy-lyase (transphosphorylating), encoded by EC930624_RS04785 or WP_000122076.1.